Lipopolysaccharide biosynthesis in an organism or community that the file does not name
Subsystem of 1496.1556.PATRIC.KEGGprot.bhi (csbl/cdifficile_diet_interactions), a genome-scale metabolic model of an organism or community that the file does not name. It holds 4 reactions and 4 genes.
The model file names no subsystems; reactions are grouped by the subsystem or pathway that their identifiers have in BiGG, VMH, KEGG or MetaCyc, so a group may be only a fragment of its pathway.
The model names genes by KEGG entries, such as bacc:BRDCF_p905. These are probably homologs, not this organism's own genes.

reaction | equation | compartment | EC | gene rule | PMID
Udp-2,3-Bis(3-Hydroxytetradecanoyl)Glucosamine:2,3-Bis-(3-Hydroxytetradecanoyl)-Alpha-D-Glucosaminyl-1-Phosphate 2,3-Bis(3-Hydroxytetradecanoyl)-Glucosaminyltransferase | UDP-2,3-bis(3-hydroxytetradecanoyl)glucosamine + Lipid X <=> Lipid A disaccharide + UDP | cytosol | 2.4.1.182 | bacc:BRDCF_p905 | -
3-Deoxy-Manno-Octulosonate-8-Phosphatase | 3-Deoxy-D-manno-octulosonate8-phosphate + H2O => KDO + Phosphate | cytosol | 3.1.3.45 | era:ERE_05920 | -
CTP:3-deoxy-D-manno-octulosonate cytidylyltransferase | CTP + KDO => CMP-KDO + PPi + H+ | cytosol | 2.7.7.38 | cmed:FE773_05215 | -
Endotoxin Synthesis (myristoyl transferase) | kdo2-lipid a + ACP <=> Lauroyl-KDO2-lipid IV(A) + Myristoyl-ACP | cytosol | 2.3.1.- | btrh:F543_17070 | -